One subsystem of Lactobacillus plantarum strain Nizo2262 (Tjmoutinho/Lactobacillus), a genome-scale metabolic model of Lactiplantibacillus plantarum: 9 reactions and 13 genes.
The model file names no subsystems; reactions are grouped by the subsystem or pathway that their identifiers have in BiGG, VMH, KEGG or MetaCyc, so a group may be only a fragment of its pathway.

1. ATP:(R)-mevalonate 5-phosphotransferase, EC 2.7.1.36
   ATP + Mevalonic acid ⇌ ADP + H+ + 5-phosphomevalonate  (cytosol)
   Genes: 1590_._236_._peg_._1252 or (1590_._236_._peg_._2980 or 1590_._236_._peg_._313 or 1590_._236_._peg_._515)

2. ATP:(R)-5-phosphomevalonate phosphotransferase, EC 2.7.4.2
   ATP + H+ + 5-phosphomevalonate ⇌ ADP + 5-diphosphomevalonate  (cytosol)
   Genes: 1590_._236_._peg_._1254

3. ATP:(R)-5-diphosphomevalonate carboxy-lyase (adding ATP; isopentenyl-diphosphate-forming), EC 4.1.1.33
   ATP + 5-diphosphomevalonate → ADP + Phosphate + CO2 + Isopentenyldiphosphate  (cytosol)
   Genes: 1590_._236_._peg_._1253

4. trans,trans-Farnesyl-diphosphate:isopentenyl-diphosphate farnesyltranstransferase, EC 2.5.1.29
   Isopentenyldiphosphate + Farnesyldiphosphate → PPi + H+ + Geranylgeranyl diphosphate  (cytosol)
   Genes: (1590_._236_._peg_._2232 or 1590_._236_._peg_._2891) or 1590_._236_._peg_._2233

5. Isopentenyl-diphosphate delta3-delta2-isomerase, EC 5.3.3.2
   Isopentenyldiphosphate ⇌ DMAPP  (cytosol)
   Genes: 1590_._236_._peg_._1255

6. Dimethylallyl-diphosphate:isopentenyl-diphosphate, EC 2.5.1.1
   Isopentenyldiphosphate + DMAPP → PPi + H+ + Geranyldiphosphate  (cytosol)
   Genes: 1590_._236_._peg_._1374

7. Geranyl-diphosphate:isopentenyl-diphosphate geranyltrans-transferase, EC 2.5.1.10
   Isopentenyldiphosphate + Geranyldiphosphate → PPi + H+ + Farnesyldiphosphate  (cytosol)
   Genes: 1590_._236_._peg_._1374 or 1590_._236_._peg_._1374

8. Undecaprenyl diphosphate synthase, EC 2.5.1.31
   8 Isopentenyldiphosphate + Farnesyldiphosphate ⇌ 8 PPi + 8 H+ + Bactoprenyl diphosphate  (cytosol)
   Genes: 1590_._236_._peg_._989

9. (R)-Mevalonate:NAD+ oxidoreductase (CoA-acetylating), EC 1.1.1.88
   2 NAD + CoA + Mevalonic acid ⇌ 2 NADH + 2 H+ + HMG-CoA  (cytosol)
   Genes: 1590_._236_._peg_._78

Subsystem: Terpenoid backbone biosynthesis